# De Novo Triacylglycerol Biosynthesis TG(18:1(9Z)/22:6(4Z,7Z,10Z,13Z,16Z,19Z)/20:4(5Z,8Z,11Z,14Z)) (SMP0022556, PW023431)

Organism: Homo sapiens
Category: Metabolite Pathway / Metabolic

## Description
A triglyceride (TG, triacylglycerol, TAG, or triacylglyceride) is an ester derived from glycerol and three fatty acids. Triglycerides are the main constituents of body fat in humans and other animals, as well as vegetable fat. They are also present in the blood to enable the bidirectional transference of adipose fat and blood glucose from the liver, and are a major component of human skin oils. (Wikipedia) De novo biosynthesis of triglycerides is also known as the phosphatidic acid pathway, and it is mainly associated with the liver and adipose tissue. All membrane-localized enzymes are coloured dark green in the image. First, dihydroxyacetone phosphate (or glycerone phosphate) from glycolysis is used by the cytosolic enzyme glycerol-3-phosphate dehydrogenase [NAD(+)] to synthesize sn-glycerol 3-phosphate. Second, the mitochondrial outer membrane enzyme glycerol-3-phosphate acyltransferase esterifies an acyl-group to the sn-1 position of sn-glycerol 3-phosphate to form 1-acyl-sn-glycerol 3-phosphate (lysophosphatidic acid or LPA). The next three steps are localized to the endoplasmic reticulum membrane. The enzyme 1-acyl-sn-glycerol-3-phosphate acyltransferase converts LPA into phosphatidic acid (1,2-diacyl-sn-glycerol 3-phosphate) by esterifying an acyl-group to the sn-2 position of the glycerol backbone. Next, magnesium-dependent phosphatidate phosphatase catalyzes the conversion of phosphatidic acid into diacylglycerol. Last, the enzyme diacylglycerol O-acyltransferase synthesizes triacylglycerol from diacylglycerol and a fatty acyl-CoA.

## Reactions and transport
1. NADH + Dihydroxyacetone phosphate + Hydrogen Ion => NAD + Glycerol 3-phosphate; catalyst: Glycerol-3-phosphate dehydrogenase [NAD(+)], cytoplasmic (GPD1)
2. Oleoyl-CoA + Glycerol 3-phosphate => Coenzyme A + LPA(18:1(9Z)/0:0); catalyst: Glycerol-3-phosphate acyltransferase 1, mitochondrial (GPAM)
3. Docosahexaenoyl-CoA + LPA(18:1(9Z)/0:0) => Coenzyme A + PA(18:1(9Z)/22:6(4Z,7Z,10Z,13Z,16Z,19Z)); catalyst: 1-acyl-sn-glycerol-3-phosphate acyltransferase alpha (AGPAT1)
4. Water + PA(18:1(9Z)/22:6(4Z,7Z,10Z,13Z,16Z,19Z)) => DG(18:1(9Z)/22:6(4Z,7Z,10Z,13Z,16Z,19Z)/0:0) + Phosphate; catalyst: Phosphatidate phosphatase LPIN1 (LPIN1)
5. DG(18:1(9Z)/22:6(4Z,7Z,10Z,13Z,16Z,19Z)/0:0) + Arachidonyl-CoA => Coenzyme A + TG(18:1(9Z)/22:6(4Z,7Z,10Z,13Z,16Z,19Z)/20:4(5Z,8Z,11Z,14Z)); catalyst: Diacylglycerol O-acyltransferase 1 (DGAT1)

## Linked pathways
Glycolysis via Dihydroxyacetone phosphate

## Proteins
1-acyl-sn-glycerol-3-phosphate acyltransferase alpha (AGPAT1, Q99943); Diacylglycerol O-acyltransferase 1 (DGAT1, O75907); Glycerol-3-phosphate acyltransferase 1, mitochondrial (GPAM, Q9HCL2); Glycerol-3-phosphate dehydrogenase [NAD(+)], cytoplasmic (GPD1, P21695); Phosphatidate phosphatase LPIN1 (LPIN1, Q14693)

## Metabolites
Arachidonyl-CoA; Coenzyme A; DG(18:1(9Z)/22:6(4Z,7Z,10Z,13Z,16Z,19Z)/0:0); Dihydroxyacetone phosphate; Docosahexaenoyl-CoA; Glycerol 3-phosphate; Hydrogen Ion; LPA(18:1(9Z)/0:0); NAD; NADH; Oleoyl-CoA; PA(18:1(9Z)/22:6(4Z,7Z,10Z,13Z,16Z,19Z)); Phosphate; TG(18:1(9Z)/22:6(4Z,7Z,10Z,13Z,16Z,19Z)/20:4(5Z,8Z,11Z,14Z)); Water

## References
PMID 18238778, PMID 21873652, PMID 16214399, PMID 8944226, PMID 24549054, PMID 7772607, PMID 14702039, PMID 17974005